8-amino-7-oxononanoate biosynthesis IV in Phenylobacterium zucineum
Subsystem of Phenylobacterium-zucineum (paromita98/RECONSTRUCTION-OF-GENOME-SCALE-METABOLIC-MODEL), a genome-scale metabolic model of Phenylobacterium zucineum. It holds 40 reactions and 17 genes.

reaction | equation | compartment | EC | gene rule | PMID
rxn02297_c0: 6-Carboxyhexanoyl-CoA:L-alanine C-carboxyhexanoyltransferase (decarboxylating) | H+ + L-Alanine + Pimeloyl-CoA -> CO2 + CoA + 8-Amino-7-oxononanoate | cytosol | 2.3.1.47 | NC_011144_1_1882499_1881291 or NC_011144_1_2697220_2698338 or NC_011144_1_3208271_3207063 | -
rxn05324_c0: Dodecanoyl-[acyl-carrier protein]:malonyl-CoA C-acyltransferase(decarboxylating, oxoacyl- and enoyl-reducing) | H+ + NADH + (2E)-Dodecenoyl-[acp] -> NAD + Dodecanoyl-ACP | cytosol | 2.3.1.86 | NC_011144_1_1326487_1327887 or NC_011144_1_1526138_1527742 or NC_011144_1_2136896_2138434 or NC_011144_1_2306868_2308439 or NC_011144_1_23624_22857 or NC_011144_1_2389174_2390700 or NC_011144_1_2878991_2877495 or NC_011144_1_2881995_2880433 or NC_011144_1_3138353_3136779 or NC_011144_1_3489479_3490900 or NC_011144_1_3738703_3737072 or NC_011144_1_726438_727973 | -
rxn05329_c0: (3R)-3-Hydroxybutanoyl-[acyl-carrier-protein] hydro-lyase | (R)-3-Hydroxybutanoyl-[acyl-carrier protein] -> H2O + But-2-enoyl-[acyl-carrier protein] | cytosol | 4.2.1.59, 4.2.1.58, 4.2.1.60, 4.2.1.61 | NC_011144_1_25713_25213 | -
rxn05322_c0: Butyryl-[acyl-carrier protein]:malonyl-CoA C-acyltransferase(decarboxylating, oxoacyl- and enoyl-reducing) | H+ + NADH + But-2-enoyl-[acyl-carrier protein] -> NAD + Butyryl-ACP | cytosol | 2.3.1.86 | NC_011144_1_1326487_1327887 or NC_011144_1_1526138_1527742 or NC_011144_1_2136896_2138434 or NC_011144_1_2306868_2308439 or NC_011144_1_23624_22857 or NC_011144_1_2389174_2390700 or NC_011144_1_2878991_2877495 or NC_011144_1_2881995_2880433 or NC_011144_1_3138353_3136779 or NC_011144_1_3489479_3490900 or NC_011144_1_3738703_3737072 or NC_011144_1_726438_727973 | -
rxn07981_c0: 3-hydroxyacyl-[acyl-carrier-protein] dehydratase (n-C4:0) | (R)-3-Hydroxyacyl-[acyl-carrier protein] <-> H2O + But-2-enoyl-[acyl-carrier protein] | cytosol | 4.2.1.59, 4.2.1.58, 4.2.1.60, 4.2.1.61 | NC_011144_1_25713_25213 | -
rxn05330_c0: (3R)-3-Hydroxybutanoyl-[acyl-carrier-protein] hydro-lyase | D-3-Hydroxyhexanoyl-[acp] <-> H2O + (2E)-Hexenoyl-[acp] | cytosol | 2.3.1.86 | NC_011144_1_1326487_1327887 or NC_011144_1_1526138_1527742 or NC_011144_1_2136896_2138434 or NC_011144_1_2306868_2308439 or NC_011144_1_2389174_2390700 or NC_011144_1_25713_25213 or NC_011144_1_2878991_2877495 or NC_011144_1_2881995_2880433 or NC_011144_1_3138353_3136779 or NC_011144_1_3489479_3490900 or NC_011144_1_3738703_3737072 or NC_011144_1_726438_727973 | -
rxn05326_c0: Hexanoyl-[acyl-carrier protein]:malonyl-CoA C-acyltransferase(decarboxylating, oxoacyl- and enoyl-reducing) | H+ + NADH + (2E)-Hexenoyl-[acp] -> NAD + Hexanoyl-ACP | cytosol | 2.3.1.86 | NC_011144_1_1326487_1327887 or NC_011144_1_1526138_1527742 or NC_011144_1_2136896_2138434 or NC_011144_1_2306868_2308439 or NC_011144_1_23624_22857 or NC_011144_1_2389174_2390700 or NC_011144_1_2878991_2877495 or NC_011144_1_2881995_2880433 or NC_011144_1_3138353_3136779 or NC_011144_1_3489479_3490900 or NC_011144_1_3738703_3737072 or NC_011144_1_726438_727973 | -
rxn05332_c0: (3R)-3-Hydroxypalmitoyl-[acyl-carrier-protein] hydro-lyase | R-3-hydroxypalmitoyl-acyl-carrierprotein- <-> H2O + (2E)-Hexadecenoyl-[acp] | cytosol | 2.3.1.86 | NC_011144_1_1326487_1327887 or NC_011144_1_1526138_1527742 or NC_011144_1_2136896_2138434 or NC_011144_1_2306868_2308439 or NC_011144_1_2389174_2390700 or NC_011144_1_25713_25213 or NC_011144_1_2878991_2877495 or NC_011144_1_2881995_2880433 or NC_011144_1_3138353_3136779 or NC_011144_1_3489479_3490900 or NC_011144_1_3738703_3737072 or NC_011144_1_726438_727973 | -
rxn05328_c0: Hexadecanoyl-[acyl-carrier protein]:malonyl-CoA C-acyltransferase(decarboxylating, oxoacyl- and enoyl-reducing) | H+ + NADH + (2E)-Hexadecenoyl-[acp] -> NAD + hexadecanoyl-acp | cytosol | 2.3.1.86 | NC_011144_1_1326487_1327887 or NC_011144_1_1526138_1527742 or NC_011144_1_2136896_2138434 or NC_011144_1_2306868_2308439 or NC_011144_1_23624_22857 or NC_011144_1_2389174_2390700 or NC_011144_1_2878991_2877495 or NC_011144_1_2881995_2880433 or NC_011144_1_3138353_3136779 or NC_011144_1_3489479_3490900 or NC_011144_1_3738703_3737072 or NC_011144_1_726438_727973 | -
rxn08392_c0: trans hexadecenoyl-[acp] reductase | H+ + NADH + (2E)-Hexadecenoyl-[acp] -> NAD + Palmitoyl-ACP | cytosol | 1.3.1.9 | NC_011144_1_23624_22857 | -
rxn05334_c0: (3R)-3-Hydroxybutanoyl-[acyl-carrier-protein] hydro-lyase | (R)-3-Hydroxyoctanoyl-[acyl-carrier protein] -> H2O + (2E)-Octenoyl-[acp] | cytosol | 2.3.1.86 | NC_011144_1_1326487_1327887 or NC_011144_1_1526138_1527742 or NC_011144_1_2136896_2138434 or NC_011144_1_2306868_2308439 or NC_011144_1_2389174_2390700 or NC_011144_1_25713_25213 or NC_011144_1_2878991_2877495 or NC_011144_1_2881995_2880433 or NC_011144_1_3138353_3136779 or NC_011144_1_3489479_3490900 or NC_011144_1_3738703_3737072 or NC_011144_1_726438_727973 | -
rxn05325_c0: Octanoyl-[acyl-carrier protein]:malonyl-CoA C-acyltransferase(decarboxylating, oxoacyl- and enoyl-reducing) | H+ + NADH + (2E)-Octenoyl-[acp] -> NAD + Octanoyl-ACP | cytosol | 2.3.1.86 | NC_011144_1_1326487_1327887 or NC_011144_1_1526138_1527742 or NC_011144_1_2136896_2138434 or NC_011144_1_2306868_2308439 or NC_011144_1_23624_22857 or NC_011144_1_2389174_2390700 or NC_011144_1_2878991_2877495 or NC_011144_1_2881995_2880433 or NC_011144_1_3138353_3136779 or NC_011144_1_3489479_3490900 or NC_011144_1_3738703_3737072 or NC_011144_1_726438_727973 | -
rxn05335_c0: (3R)-3-Hydroxypalmitoyl-[acyl-carrier-protein] hydro-lyase | HMA <-> H2O + (2E)-Tetradecenoyl-[acp] | cytosol | 2.3.1.86 | NC_011144_1_1326487_1327887 or NC_011144_1_1526138_1527742 or NC_011144_1_2136896_2138434 or NC_011144_1_2306868_2308439 or NC_011144_1_2389174_2390700 or NC_011144_1_25713_25213 or NC_011144_1_2878991_2877495 or NC_011144_1_2881995_2880433 or NC_011144_1_3138353_3136779 or NC_011144_1_3489479_3490900 or NC_011144_1_3738703_3737072 or NC_011144_1_726438_727973 | -
rxn05323_c0: Tetradecanoyl-[acyl-carrier protein]:malonyl-CoA C-acyltransferase(decarboxylating, oxoacyl- and enoyl-reducing) | H+ + NADH + (2E)-Tetradecenoyl-[acp] -> NAD + Myristoyl-ACP | cytosol | 2.3.1.86 | NC_011144_1_1326487_1327887 or NC_011144_1_1526138_1527742 or NC_011144_1_2136896_2138434 or NC_011144_1_2306868_2308439 or NC_011144_1_23624_22857 or NC_011144_1_2389174_2390700 or NC_011144_1_2878991_2877495 or NC_011144_1_2881995_2880433 or NC_011144_1_3138353_3136779 or NC_011144_1_3489479_3490900 or NC_011144_1_3738703_3737072 or NC_011144_1_726438_727973 | -
rxn05336_c0: (3R)-3-Hydroxypalmitoyl-[acyl-carrier-protein]:NADP+ oxidoreductase | NADP + R-3-hydroxypalmitoyl-acyl-carrierprotein- <-> H+ + NADPH + 3-oxohexadecanoyl-acp | cytosol | 2.3.1.86 | NC_011144_1_1326487_1327887 or NC_011144_1_1526138_1527742 or NC_011144_1_1759508_1760245 or NC_011144_1_2136896_2138434 or NC_011144_1_2306868_2308439 or NC_011144_1_2389174_2390700 or NC_011144_1_2878991_2877495 or NC_011144_1_2881995_2880433 or NC_011144_1_3138353_3136779 or NC_011144_1_3489479_3490900 or NC_011144_1_3738703_3737072 or NC_011144_1_726438_727973 | -
rxn05337_c0: (3R)-3-Hydroxyhexanoyl-[acyl-carrier-protein]:NADP+ oxidoreductase | NADP + D-3-Hydroxyhexanoyl-[acp] <-> H+ + NADPH + 3-Oxohexanoyl-[acp] | cytosol | 2.3.1.86 | NC_011144_1_1326487_1327887 or NC_011144_1_1526138_1527742 or NC_011144_1_1759508_1760245 or NC_011144_1_2136896_2138434 or NC_011144_1_2306868_2308439 or NC_011144_1_2389174_2390700 or NC_011144_1_2878991_2877495 or NC_011144_1_2881995_2880433 or NC_011144_1_3138353_3136779 or NC_011144_1_3489479_3490900 or NC_011144_1_3738703_3737072 or NC_011144_1_726438_727973 | -
rxn05338_c0: (3R)-3-Hydroxydecanoyl-[acyl-carrier-protein]:NADP+ oxidoreductase | H+ + NADPH + 3-oxodecanoyl-acp -> NADP + (R)-3-Hydroxydecanoyl-[acyl-carrier protein] | cytosol | 2.3.1.86 | NC_011144_1_1326487_1327887 or NC_011144_1_1526138_1527742 or NC_011144_1_1759508_1760245 or NC_011144_1_2136896_2138434 or NC_011144_1_2306868_2308439 or NC_011144_1_2389174_2390700 or NC_011144_1_2878991_2877495 or NC_011144_1_2881995_2880433 or NC_011144_1_3138353_3136779 or NC_011144_1_3489479_3490900 or NC_011144_1_3738703_3737072 or NC_011144_1_726438_727973 | -
rxn05333_c0: (3R)-3-Hydroxybutanoyl-[acyl-carrier-protein] hydro-lyase | (R)-3-Hydroxydecanoyl-[acyl-carrier protein] <-> H2O + (2E)-Decenoyl-[acp] | cytosol | 2.3.1.86 | NC_011144_1_1326487_1327887 or NC_011144_1_1526138_1527742 or NC_011144_1_2136896_2138434 or NC_011144_1_2306868_2308439 or NC_011144_1_2389174_2390700 or NC_011144_1_25713_25213 or NC_011144_1_2878991_2877495 or NC_011144_1_2881995_2880433 or NC_011144_1_3138353_3136779 or NC_011144_1_3489479_3490900 or NC_011144_1_3738703_3737072 or NC_011144_1_726438_727973 | -
rxn05327_c0: Decanoyl-[acyl-carrier protein]:malonyl-CoA C-acyltransferase(decarboxylating, oxoacyl- and enoyl-reducing) | H+ + NADH + (2E)-Decenoyl-[acp] -> NAD + Decanoyl-ACP | cytosol | 2.3.1.86 | NC_011144_1_1326487_1327887 or NC_011144_1_1526138_1527742 or NC_011144_1_2136896_2138434 or NC_011144_1_2306868_2308439 or NC_011144_1_23624_22857 or NC_011144_1_2389174_2390700 or NC_011144_1_2878991_2877495 or NC_011144_1_2881995_2880433 or NC_011144_1_3138353_3136779 or NC_011144_1_3489479_3490900 or NC_011144_1_3738703_3737072 or NC_011144_1_726438_727973 | -
rxn05339_c0: (3R)-3-Hydroxybutanoyl-[acyl-carrier protein]:NADP+ oxidoreductase | NADP + (R)-3-Hydroxybutanoyl-[acyl-carrier protein] <-> H+ + NADPH + Acetoacetyl-ACP | cytosol | 2.3.1.86 | NC_011144_1_1326487_1327887 or NC_011144_1_1526138_1527742 or NC_011144_1_1759508_1760245 or NC_011144_1_2136896_2138434 or NC_011144_1_2306868_2308439 or NC_011144_1_2389174_2390700 or NC_011144_1_2878991_2877495 or NC_011144_1_2881995_2880433 or NC_011144_1_3138353_3136779 or NC_011144_1_3489479_3490900 or NC_011144_1_3738703_3737072 or NC_011144_1_726438_727973 | -
rxn05340_c0: (3R)-3-Hydroxydodecanoyl-[acyl-carrier-protein]:NADP+ oxidoreductase | NADP + D-3-Hydroxydodecanoyl-[acp] <-> H+ + NADPH + 3-oxododecanoyl-acp | cytosol | 2.3.1.86 | NC_011144_1_1326487_1327887 or NC_011144_1_1526138_1527742 or NC_011144_1_1759508_1760245 or NC_011144_1_2136896_2138434 or NC_011144_1_2306868_2308439 or NC_011144_1_2389174_2390700 or NC_011144_1_2878991_2877495 or NC_011144_1_2881995_2880433 or NC_011144_1_3138353_3136779 or NC_011144_1_3489479_3490900 or NC_011144_1_3738703_3737072 or NC_011144_1_726438_727973 | -
rxn05341_c0: (3R)-3-Hydroxyoctanoyl-[acyl-carrier-protein]:NADP+ oxidoreductase | NADP + (R)-3-Hydroxyoctanoyl-[acyl-carrier protein] <-> H+ + NADPH + 3-oxooctanoyl-acp | cytosol | 2.3.1.86 | NC_011144_1_1326487_1327887 or NC_011144_1_1526138_1527742 or NC_011144_1_1759508_1760245 or NC_011144_1_2136896_2138434 or NC_011144_1_2306868_2308439 or NC_011144_1_2389174_2390700 or NC_011144_1_2878991_2877495 or NC_011144_1_2881995_2880433 or NC_011144_1_3138353_3136779 or NC_011144_1_3489479_3490900 or NC_011144_1_3738703_3737072 or NC_011144_1_726438_727973 | -
rxn05342_c0: (3R)-3-Hydroxytetradecanoyl-[acyl-carrier-protein]:NADP+ oxidoreductase | NADP + HMA <-> H+ + NADPH + 3-oxotetradecanoyl-acp | cytosol | 2.3.1.86 | NC_011144_1_1326487_1327887 or NC_011144_1_1526138_1527742 or NC_011144_1_1759508_1760245 or NC_011144_1_2136896_2138434 or NC_011144_1_2306868_2308439 or NC_011144_1_2389174_2390700 or NC_011144_1_2878991_2877495 or NC_011144_1_2881995_2880433 or NC_011144_1_3138353_3136779 or NC_011144_1_3489479_3490900 or NC_011144_1_3738703_3737072 or NC_011144_1_726438_727973 | -
rxn05994_c0: acyl-[acyl-carrier-protein]:NAD+ oxidoreductase | H+ + NADH + trans-2,3-Dehydroacyl-[acyl-carrier protein] -> NAD + Acyl-[acyl-carrier protein] | cytosol | 1.3.1.9 | NC_011144_1_23624_22857 | -
rxn06698_c0: (3R)-3-Hydroxypalmitoyl-[acyl-carrier protein] hydro-lyase | R-3-hydroxypalmitoyl-acyl-carrierprotein- <-> H2O + 2-Hexadecenoyl-[acyl-carrier protein] | cytosol | 4.2.1.59, 4.2.1.58, 4.2.1.60, 4.2.1.61 | NC_011144_1_25713_25213 | -
rxn07579_c0: rxn07579 | H+ + NADH + (2E)-Octadecenoyl-[acp] -> NAD + Stearoyl-[acyl-carrier protein] | cytosol | 1.3.1.9 | NC_011144_1_23624_22857 | -
rxn07987_c0: 3-oxoacyl-[acyl-carrier-protein] reductase (n-C12:1) | H+ + NADPH + 3-oxo-cis-dodec-5-enoyl-[acyl-carrier protein] <-> NADP + (R)-3-hydroxy-cis-dodec-5-enoyl-[acyl-carrier protein] | cytosol | 1.1.1.100 | NC_011144_1_1759508_1760245 | -
rxn07976_c0: 3-hydroxyacyl-[acyl-carrier-protein] dehydratase (n-C12:1) | (R)-3-hydroxy-cis-dodec-5-enoyl-[acyl-carrier protein] -> H2O + trans-3-cis-5-dodecenoyl-[acyl-carrier protein] | cytosol | 4.2.1.59, 4.2.1.58, 4.2.1.60, 4.2.1.61 | NC_011144_1_25713_25213 | -
rxn08386_c0: enoyl-[acyl-carrier-protein] reductase (NADH) (n-C12:1) | H+ + NADH + trans-3-cis-5-dodecenoyl-[acyl-carrier protein] <-> NAD + cis-dodec-5-enoyl-[acyl-carrier protein] | cytosol | 1.3.1.9 | NC_011144_1_23624_22857 | -
rxn07989_c0: 3-oxoacyl-[acyl-carrier-protein] reductase (n-C14:1) | H+ + NADPH + 3-oxo-cis-myristol-7-eoyl-[acyl-carrier protein] <-> NADP + (R)-3-hydroxy-cis-myristol-7-eoyl-[acyl-carrier protein] | cytosol | 1.1.1.100 | NC_011144_1_1759508_1760245 | -
rxn07977_c0: 3-hydroxyacyl-[acyl-carrier-protein] dehydratase (n-C14:1) | (R)-3-hydroxy-cis-myristol-7-eoyl-[acyl-carrier protein] -> H2O + trans-3-cis-7-myristoleoyl-[acyl-carrier protein] | cytosol | 4.2.1.59, 4.2.1.58, 4.2.1.60, 4.2.1.61 | NC_011144_1_25713_25213 | -
rxn08390_c0: enoyl-[acyl-carrier-protein] reductase (NADH) (n-C14:1) | H+ + NADH + trans-3-cis-7-myristoleoyl-[acyl-carrier protein] <-> NAD + Tetradecenoyl-ACP | cytosol | 1.3.1.9 | NC_011144_1_23624_22857 | -
rxn07991_c0: 3-oxoacyl-[acyl-carrier-protein] reductase (n-C16:1) | H+ + NADPH + 3-oxo-cis-palm-9-eoyl-[acyl-carrier protein] <-> NADP + (R)-3-hydroxy-cis-palm-9-eoyl-[acyl-carrier protein] | cytosol | 1.1.1.100 | NC_011144_1_1759508_1760245 | -
rxn07978_c0: 3-hydroxyacyl-[acyl-carrier-protein] dehydratase (n-C16:1) | (R)-3-hydroxy-cis-palm-9-eoyl-[acyl-carrier protein] -> H2O + trans-3-cis-9-palmitoleoyl-[acyl-carrier protein] | cytosol | 4.2.1.59, 4.2.1.58, 4.2.1.60, 4.2.1.61 | NC_011144_1_25713_25213 | -
rxn08394_c0: enoyl-[acyl-carrier-protein] reductase (NADH) (n-C16:1) | H+ + NADH + trans-3-cis-9-palmitoleoyl-[acyl-carrier protein] <-> NAD + Hexadecenoyl-ACP | cytosol | 1.3.1.9 | NC_011144_1_23624_22857 | -
rxn07992_c0: 3-oxoacyl-[acyl-carrier-protein] reductase (n-C18:0) | H+ + NADPH + 3-Oxooctadecanoyl-[acyl-carrier protein] <-> NADP + R-3-Hydroxyoctadecanoyl-acyl-carrierprotein- | cytosol | 1.1.1.100 | NC_011144_1_1759508_1760245 | -
rxn07979_c0: 3-hydroxyacyl-[acyl-carrier-protein] dehydratase (n-C18:0) | R-3-Hydroxyoctadecanoyl-acyl-carrierprotein- -> H2O + trans-octadec-2-enoyl-[acyl-carrier protein] | cytosol | 4.2.1.59, 4.2.1.58, 4.2.1.60, 4.2.1.61 | NC_011144_1_25713_25213 | -
rxn07993_c0: 3-oxoacyl-[acyl-carrier-protein] reductase (n-C18:1) | H+ + NADPH + 3-oxo-cis-vacc-11-enoyl-[acyl-carrier protein] <-> NADP + (R)-3-hydroxy-cis-vacc-11-enoyl-[acyl-carrier protein] | cytosol | 1.1.1.100 | NC_011144_1_1759508_1760245 | -
rxn07980_c0: 3-hydroxyacyl-[acyl-carrier-protein] dehydratase (n-C18:1) | (R)-3-hydroxy-cis-vacc-11-enoyl-[acyl-carrier protein] -> H2O + trans-3-cis-11-vacceoyl-[acyl-carrier protein] | cytosol | 4.2.1.59, 4.2.1.58, 4.2.1.60, 4.2.1.61 | NC_011144_1_25713_25213 | -
rxn08398_c0: enoyl-[acyl-carrier-protein] reductase (NADH) (n-C18:1) | H+ + NADH + trans-3-cis-11-vacceoyl-[acyl-carrier protein] <-> NAD + Octadecenoyl-ACP | cytosol | 1.3.1.9 | NC_011144_1_23624_22857 | -